UMP biosynthesis III in Coprobacillus cateniformis
Subsystem of Generated by homology with MetaCyc database (JunGeng/Microbiota-D3), a genome-scale metabolic model of Coprobacillus cateniformis. It holds 6 reactions and 9 genes.

1. dihydroorotase;dihydrooratase, EC 3.5.2.3
   (S)-dihydroorotate + H2O ⇌ N-carbamoyl-L-aspartate + H+  (system)
   Genes: WP_117768983.1
   Rhea 24299; KEGG R01993

2. aspartate carbamoyltransferase;aspartate transcarbamylase, EC 2.1.3.2
   carbamoyl phosphate + L-aspartate ⇌ N-carbamoyl-L-aspartate + H+ + phosphate  (system)
   Genes: WP_054688652.1
   Rhea 20016; KEGG R01397

3. carbamoyl phosphate synthase;carbamoyl-phosphate synthetase;carbamoyl phosphate synthetase;glutamine-dependent carbamoyl-phosphate synthase;carbamoyl-phosphate synthase (glutamine-hydrolysing), EC 6.3.5.5
   2 ATP + L-glutamine + hydrogencarbonate + H2O → 2 ADP + carbamoyl phosphate + L-glutamate + 2 H+ + phosphate  (system)
   Genes: carB or HMPREF0273_RS0111580 or carB
   Rhea 18634; KEGG R00575

4. orotidine-5'-phosphate decarboxylase;orotidine 5'-phosphate decarboxylase, EC 4.1.1.23
   orotidine 5'-phosphate + H+ → CO2 + UMP  (system)
   Genes: pyrF
   Rhea 11597; KEGG R00965

5. dihydroorotate dehydrogenase, EC 1.3.1.14
   (S)-dihydroorotate + NAD+ → NADH + orotate + H+  (system)
   Genes: HMPREF0273_RS0113275 or WP_054325089.1 or WP_054325090.1
   Rhea 13513; KEGG R01869

6. orotate phosphoribosyltransferase, EC 2.4.2.10
   orotidine 5'-phosphate + diphosphate ⇌ orotate + 5-phospho-alpha-D-ribose 1-diphosphate  (system)
   Genes: pyrE
   Rhea 10383; KEGG R01870

Genes: WP_117768983.1, WP_054688652.1, carB, HMPREF0273_RS0111580, pyrF, HMPREF0273_RS0113275, WP_054325089.1, WP_054325090.1, pyrE